One subsystem of Tepidimicrobiaceae_MAG_11_testmultiplegenomes (TheMEMOLab/SalmonMicrobialGenomeAtlas_SMGA), a genome-scale metabolic model of an organism or community that the file does not name: 24 reactions and 19 genes.

1. Acetate:CoA ligase (ADP-forming)
   Acetate + ATP + CoA → Acetyl-CoA + ADP + phosphate  (cytosol)

2. alcohol dehydrogenase (ethanol), EC 1.1.1.1, 1.1.1.71
   Ethanol + NAD+ ⇌ Acetaldehyde + H+ + NADH  (cytosol)
   Genes: Tepidimicrobiaceae_MAG_11__testmultiplegenomes.RAST.CDS.1504

3. Enolase, EC 4.2.1.11
   D-Glycerate 2-phosphate ⇌ H2O + Phosphoenolpyruvate  (cytosol)
   Genes: Tepidimicrobiaceae_MAG_11__testmultiplegenomes.RAST.CDS.66 or Tepidimicrobiaceae_MAG_11__testmultiplegenomes.RAST.CDS.2052

4. Pyruvate Kinase, EC 2.7.1.40
   ADP + H+ + Phosphoenolpyruvate → ATP + Pyruvate  (cytosol)
   Genes: Tepidimicrobiaceae_MAG_11__testmultiplegenomes.RAST.CDS.1701

5. L-Lactate Dehydrogenase, EC 1.1.1.27
   L-lactate + NAD+ ⇌ H+ + NADH + Pyruvate  (cytosol)
   Genes: Tepidimicrobiaceae_MAG_11__testmultiplegenomes.RAST.CDS.249

6. phosphoenolpyruvate synthase, EC 2.7.9.2
   ATP + H2O + Pyruvate → AMP + 2 H+ + Phosphoenolpyruvate + phosphate  (cytosol)
   Genes: Tepidimicrobiaceae_MAG_11__testmultiplegenomes.RAST.CDS.1628

7. GTP:Pyruvate O2-Phosphotransferase
   GDP + H+ + Phosphoenolpyruvate → GTP + Pyruvate  (cytosol)
   Genes: Tepidimicrobiaceae_MAG_11__testmultiplegenomes.RAST.CDS.1701

8. CTP:Pyruvate O2-Phosphotransferase
   CDP + H+ + Phosphoenolpyruvate → CTP + Pyruvate  (cytosol)
   Genes: Tepidimicrobiaceae_MAG_11__testmultiplegenomes.RAST.CDS.1701

9. UTP:Pyruvate O2-Phosphotransferase
   H+ + Phosphoenolpyruvate + UDP → Pyruvate + UTP  (cytosol)
   Genes: Tepidimicrobiaceae_MAG_11__testmultiplegenomes.RAST.CDS.1701

10. DATP:Pyruvate O2-Phosphotransferase, EC 2.7.1.40
   dADP + H+ + Phosphoenolpyruvate → dATP + Pyruvate  (cytosol)
   Genes: Tepidimicrobiaceae_MAG_11__testmultiplegenomes.RAST.CDS.1701

11. DATP:Pyruvate O2-Phosphotransferase
   dGDP + H+ + Phosphoenolpyruvate → dGTP + Pyruvate  (cytosol)
   Genes: Tepidimicrobiaceae_MAG_11__testmultiplegenomes.RAST.CDS.1701

12. beta-D-Glucose 6-phosphate ketol-isomerase, EC 5.3.1.9
   beta-D-glucose 6-phosphate ⇌ D-Fructose 6-phosphate  (cytosol)
   Genes: Tepidimicrobiaceae_MAG_11__testmultiplegenomes.RAST.CDS.235 or Tepidimicrobiaceae_MAG_11__testmultiplegenomes.RAST.CDS.737

13. Phosphofructokinase, EC 2.7.1.11
   ATP + D-Fructose 6-phosphate → ADP + D-Fructose 1,6-bisphosphate + H+  (cytosol)
   Genes: Tepidimicrobiaceae_MAG_11__testmultiplegenomes.RAST.CDS.1700 or Tepidimicrobiaceae_MAG_11__testmultiplegenomes.RAST.CDS.927

14. Fructose-Bisphosphate Aldolase, EC 4.1.2.13
   D-Fructose 1,6-bisphosphate ⇌ Dihydroxyacetone phosphate + Glyceraldehyde 3-phosphate  (cytosol)
   Genes: Tepidimicrobiaceae_MAG_11__testmultiplegenomes.RAST.CDS.1458

15. Triose-Phosphate Isomerase, EC 5.3.1.1
   Dihydroxyacetone phosphate ⇌ Glyceraldehyde 3-phosphate  (cytosol)
   Genes: Tepidimicrobiaceae_MAG_11__testmultiplegenomes.RAST.CDS.2054

16. Glyceraldehyde-3-Phosphate Dehydrogenase, EC 1.2.1.12, 1.2.1.59
   Glyceraldehyde 3-phosphate + NAD+ + phosphate ⇌ 3-Phospho-D-glyceroyl phosphate + H+ + NADH  (cytosol)
   Genes: Tepidimicrobiaceae_MAG_11__testmultiplegenomes.RAST.CDS.101

17. Phosphoglycerate Kinase, EC 2.7.2.3
   3-Phospho-D-glycerate + ATP ⇌ 3-Phospho-D-glyceroyl phosphate + ADP  (cytosol)
   Genes: Tepidimicrobiaceae_MAG_11__testmultiplegenomes.RAST.CDS.100 or Tepidimicrobiaceae_MAG_11__testmultiplegenomes.RAST.CDS.2055

18. Fructose-Bisphosphatase, EC 3.1.3.11
   D-Fructose 1,6-bisphosphate + H2O → D-Fructose 6-phosphate + phosphate  (cytosol)
   Genes: Tepidimicrobiaceae_MAG_11__testmultiplegenomes.RAST.CDS.1509

19. Glucose-6-Phosphate Isomerase, EC 5.3.1.9
   D-Glucose 6-phosphate ⇌ D-Fructose 6-phosphate  (cytosol)
   Genes: Tepidimicrobiaceae_MAG_11__testmultiplegenomes.RAST.CDS.737 or Tepidimicrobiaceae_MAG_11__testmultiplegenomes.RAST.CDS.235

20. Hexokinase (D-Glucose:ATP), EC 2.7.1.1, 2.7.1.2
   ATP + D-glucose → ADP + D-Glucose 6-phosphate + H+  (cytosol)
   Genes: Tepidimicrobiaceae_MAG_11__testmultiplegenomes.RAST.CDS.30

21. Phosphoglucomutase, EC 5.4.2.2, 5.4.2.5, 5.4.2.8
   D-Glucose 1-phosphate ⇌ D-Glucose 6-phosphate  (cytosol)

22. pyruvate dehydrogenase (dihydrolipoamide dehydrogenase)
   dihydrolipoamide + NAD+ → H+ + lipoamide + NADH  (cytosol)
   Genes: Tepidimicrobiaceae_MAG_11__testmultiplegenomes.RAST.CDS.511

23. Phosphofructokinase, EC 2.7.1.11, 2.7.1.144, 2.7.1.56
   ATP + D-Tagatose 6-phosphate → ADP + H+ + D-Tagatose 1,6-biphosphate  (cytosol)
   Genes: Tepidimicrobiaceae_MAG_11__testmultiplegenomes.RAST.CDS.927 or Tepidimicrobiaceae_MAG_11__testmultiplegenomes.RAST.CDS.1700

24. Phosphoglycerate Mutase, EC 5.4.2.1, 5.4.2.11, 5.4.2.12
   D-Glycerate 2-phosphate ⇌ 3-Phospho-D-glycerate  (cytosol)
   Genes: Tepidimicrobiaceae_MAG_11__testmultiplegenomes.RAST.CDS.2053

Genes: Tepidimicrobiaceae_MAG_11__testmultiplegenomes.RAST.CDS.1504, Tepidimicrobiaceae_MAG_11__testmultiplegenomes.RAST.CDS.66, Tepidimicrobiaceae_MAG_11__testmultiplegenomes.RAST.CDS.2052, Tepidimicrobiaceae_MAG_11__testmultiplegenomes.RAST.CDS.1458, Tepidimicrobiaceae_MAG_11__testmultiplegenomes.RAST.CDS.1509, Tepidimicrobiaceae_MAG_11__testmultiplegenomes.RAST.CDS.235, Tepidimicrobiaceae_MAG_11__testmultiplegenomes.RAST.CDS.737, Tepidimicrobiaceae_MAG_11__testmultiplegenomes.RAST.CDS.101, Tepidimicrobiaceae_MAG_11__testmultiplegenomes.RAST.CDS.30, Tepidimicrobiaceae_MAG_11__testmultiplegenomes.RAST.CDS.249, Tepidimicrobiaceae_MAG_11__testmultiplegenomes.RAST.CDS.511, Tepidimicrobiaceae_MAG_11__testmultiplegenomes.RAST.CDS.1700, Tepidimicrobiaceae_MAG_11__testmultiplegenomes.RAST.CDS.927, Tepidimicrobiaceae_MAG_11__testmultiplegenomes.RAST.CDS.100, Tepidimicrobiaceae_MAG_11__testmultiplegenomes.RAST.CDS.2055, Tepidimicrobiaceae_MAG_11__testmultiplegenomes.RAST.CDS.2053, Tepidimicrobiaceae_MAG_11__testmultiplegenomes.RAST.CDS.1628, Tepidimicrobiaceae_MAG_11__testmultiplegenomes.RAST.CDS.1701, Tepidimicrobiaceae_MAG_11__testmultiplegenomes.RAST.CDS.2054

Subsystem: Glycolysis/gluconeogenesis